One subsystem of outputA (diCenzo-GC/Tn-Core), a genome-scale metabolic model of an organism or community that the file does not name: 12 reactions and 12 genes.
The model file names no subsystems; reactions are grouped by the subsystem or pathway that their identifiers have in BiGG, VMH, KEGG or MetaCyc, so a group may be only a fragment of its pathway.

- 2-Phospho-D-glycerate <-> H2O + Phosphoenolpyruvate in the cytosol. 2-Phospho-D-glycerate hydro-lyase (EC 4.2.1.11), encoded by smc01028.
- Glucose-1-phosphate <-> D-glucose-6-phosphate in the cytosol. alpha-D-Glucose 1-phosphate 1,6-phosphomutase (EC 5.4.2.2, 5.4.2.5), encoded by smc03925.
- D-glucose-6-phosphate <-> beta-D-Glucose 6-phosphate in the cytosol. alpha-D-Glucose 6-phosphate ketol-isomerase (EC 5.1.3.15, 5.3.1.9), encoded by smc02163.
- beta-D-Glucose 6-phosphate <-> D-fructose-6-phosphate in the cytosol. beta-D-Glucose 6-phosphate ketol-isomerase (EC 5.3.1.9), encoded by smc02163.
- Acetyl-CoA + Dihydrolipoamide <-> CoA + S-Acetyldihydrolipoamide in the cytosol. acetyl-CoA:enzyme N6-(dihydrolipoyl)lysine S-acetyltransferase (EC 2.3.1.12), encoded by smc01032.
- Lipoamide + 2-Hydroxyethyl-ThPP <-> TPP + S-Acetyldihydrolipoamide in the cytosol. 2-(alpha-Hydroxyethyl)thiamine diphosphate:lipoamide (EC 1.2.4.1), encoded by smc01031 and smc01030.
- H+ + Pyruvate + TPP -> CO2 + 2-Hydroxyethyl-ThPP in the cytosol. pyruvate:thiamin diphosphate acetaldehydetransferase (EC 1.2.4.1, 2.2.1.6, 4.1.1.1), encoded by (smc01431 and smc01430) or (smc01031 and smc01030).
- H+ + ATP + Oxaloacetate -> ADP + CO2 + Phosphoenolpyruvate in the cytosol. ATP:oxaloacetate carboxy-lyase (transphosphorylating) (EC 4.1.1.49), encoded by smc02562.
- H+ + ATP + 3-Phosphoglycerate <-> ADP + 1,3-Bisphospho-D-glycerate in the cytosol. ATP:3-phospho-D-glycerate 1-phosphotransferase (EC 2.7.2.3), encoded by smc03981.
- NADPH + 1,3-Bisphospho-D-glycerate -> NADP + Phosphate + Glyceraldehyde3-phosphate in the cytosol. D-Glyceraldehyde-3-phosphate:NADP+ oxidoreductase(phosphorylating) (EC 1.2.1.13, 1.2.1.59), encoded by smc03979.
- NAD + Phosphate + Glyceraldehyde3-phosphate <-> NADH + 1,3-Bisphospho-D-glycerate in the cytosol. D-Glyceraldehyde-3-phosphate:NAD+ oxidoreductase(phosphorylating) (EC 1.2.1.12, 1.2.1.59), encoded by smc03979.
- Glyceraldehyde3-phosphate <-> Glycerone-phosphate in the cytosol. D-Glyceraldehyde-3-phosphate ketol-isomerase (EC 5.3.1.1), encoded by smc01614.

Subsystem: Glycolysis / Gluconeogenesis